AGORA2 Clostridiaceae nov ERR2221383: Pentose phosphate pathway
Organism: Clostridiaceae nov ERR2221383
15 reactions and 13 genes.

- ATP + 2-deoxy-D-ribose -> 2-deoxy-D-ribose 5-phosphate(2-) + ADP + proton in the cytosol. Deoxyribokinase (EC 2.7.1.15), encoded by ERR2221383.contigs.RAST.CDS.2824.
- 2-Deoxy-D-ribose 1-phosphate <-> 2-deoxy-D-ribose 5-phosphate(2-) in the cytosol. 2-Deoxy-D-Ribose 1-Phosphate 1, 5-Phosphomutase Ec:5.4.2.7, encoded by ERR2221383.contigs.RAST.CDS.1774.
- 2-Dehydro-3-deoxy-D-gluconate 6-phosphate <-> Glyceraldehyde 3-phosphate + Pyruvate in the cytosol. 2-dehydro-3-deoxy-D-gluconate-6-phosphate (EC 4.1.2.14), encoded by (ERR2221383.contigs.RAST.CDS.1634 or ERR2221383.contigs.RAST.CDS.1635) and (ERR2221383.contigs.RAST.CDS.1634 or ERR2221383.contigs.RAST.CDS.1635).
- Glyceraldehyde 3-phosphate + Sedoheptulose 7-phosphate <-> D-Erythrose 4-phosphate + D-Fructose 6-phosphate in the cytosol. Transaldolase (EC 2.2.1.2), no gene assigned.
- Sedoheptulose 1,7-bisphosphate <-> Dihydroxyacetone phosphate + D-Erythrose 4-phosphate in the cytosol. Sedoheptulose 1,7-bisphosphate D-glyceraldehyde-3-phosphate-lyase (EC 4.1.2.13), encoded by ERR2221383.contigs.RAST.CDS.1651 or ERR2221383.contigs.RAST.CDS.3106.
- D-Erythrose 4-phosphate + D-xylulose 5-phosphate(2-) <-> D-Fructose 6-phosphate + Glyceraldehyde 3-phosphate in the cytosol. Transketolase (EC 2.2.1.1), encoded by ERR2221383.contigs.RAST.CDS.573.
- alpha-D-Ribose 5-phosphate + D-xylulose 5-phosphate(2-) <-> Glyceraldehyde 3-phosphate + Sedoheptulose 7-phosphate in the cytosol. Transketolase (EC 2.2.1.1), encoded by ERR2221383.contigs.RAST.CDS.573.
- ATP + Sedoheptulose 7-phosphate -> ADP + proton + Sedoheptulose 1,7-bisphosphate in the cytosol. ATPSedoheptulose 7-phosphate 1-phosphotransferase (EC 2.7.1.11), encoded by ERR2221383.contigs.RAST.CDS.815.
- 6-Phospho-D-gluconate + Nicotinamide adenine dinucleotide phosphate -> Carbon dioxide + Nicotinamide adenine dinucleotide phosphate - reduced + D-ribulose 5-phosphate(2-) in the cytosol. Phosphogluconate Dehydrogenase (EC 1.1.1.351, 1.1.1.44), encoded by ERR2221383.contigs.RAST.CDS.213.
- D-ribulose 5-phosphate(2-) <-> D-xylulose 5-phosphate(2-) in the cytosol. Ribulose 5-Phosphate 3-Epimerase (EC 5.1.3.1), encoded by ERR2221383.contigs.RAST.CDS.2082.
- alpha-D-Ribose 5-phosphate <-> D-ribulose 5-phosphate(2-) in the cytosol. Ribose-5-Phosphate Isomerase (EC 5.3.1.6), encoded by ERR2221383.contigs.RAST.CDS.1247 or ERR2221383.contigs.RAST.CDS.3055.
- 6-Phospho-D-gluconate + Nicotinamide adenine dinucleotide -> Carbon dioxide + Nicotinamide adenine dinucleotide - reduced + D-ribulose 5-phosphate(2-) in the cytosol. phosphogluconate dehydrogenase, NAD-dependent, encoded by ERR2221383.contigs.RAST.CDS.213.
- alpha-D-Ribose 1-phosphate <-> alpha-D-Ribose 5-phosphate in the cytosol. Phosphopentomutase (EC 5.4.2.-, 5.4.2.2, 5.4.2.7), encoded by ERR2221383.contigs.RAST.CDS.1774.
- ATP + alpha-D-Ribose 5-phosphate <-> AMP + proton + 5-Phospho-alpha-D-ribose 1-diphosphate in the cytosol. Phosphoribosylpyrophosphate Synthetase (EC 2.7.6.1), encoded by ERR2221383.contigs.RAST.CDS.366.
- ATP + D-ribose -> ADP + proton + alpha-D-Ribose 5-phosphate in the cytosol. Ribokinase (EC 2.7.1.15), encoded by ERR2221383.contigs.RAST.CDS.2824.

Genes: ERR2221383.contigs.RAST.CDS.2824, ERR2221383.contigs.RAST.CDS.1634, ERR2221383.contigs.RAST.CDS.1635, ERR2221383.contigs.RAST.CDS.1651, ERR2221383.contigs.RAST.CDS.3106, ERR2221383.contigs.RAST.CDS.213, ERR2221383.contigs.RAST.CDS.815, ERR2221383.contigs.RAST.CDS.1774, ERR2221383.contigs.RAST.CDS.366, ERR2221383.contigs.RAST.CDS.2082, ERR2221383.contigs.RAST.CDS.1247, ERR2221383.contigs.RAST.CDS.3055, ERR2221383.contigs.RAST.CDS.573